1744.0 (lanl/friendlyNets): genome-scale metabolic model of Propionibacterium freudenreichii
File 1744.0.xml in the GitHub repository lanl/friendlyNets.

The model has 1030 reactions, 1014 metabolites and 685 genes. Metabolites by compartment: cytosol 934, extracellular space 80.
The model file names no subsystems; reactions are grouped by the subsystem or pathway that their identifiers have in BiGG, VMH, KEGG or MetaCyc, so a group may be only a fragment of its pathway.

Subsystems (reactions, genes):
- Reactions with no subsystem: 222, 184
- Transport: 98, 112
- Exchange and demand reactions: 83, 0
- Purine metabolism: 52, 36
- Porphyrin and chlorophyll metabolism: 33, 25
- Pyrimidine metabolism: 32, 19
- Fatty acid biosynthesis: 26, 10
- Glycine, serine and threonine metabolism: 19, 25
- Phenylalanine, tyrosine and tryptophan biosynthesis: 18, 15
- Alanine, aspartate and glutamate metabolism: 17, 24
- Terpenoid backbone biosynthesis: 17, 9
- Valine, leucine and isoleucine degradation: 16, 9
- Arginine and proline metabolism: 16, 14
- Glycolysis / Gluconeogenesis: 14, 20
- Nicotinate and nicotinamide metabolism: 14, 14
- Pentose phosphate pathway: 14, 15
- Cysteine and methionine metabolism: 13, 10
- Folate biosynthesis: 12, 9
- Valine, leucine and isoleucine biosynthesis: 12, 10
- Lysine biosynthesis: 12, 8
- Ubiquinone and other terpenoid-quinone biosynthesis: 12, 10
- Citrate cycle (TCA cycle): 11, 9
- Pantothenate and CoA biosynthesis: 11, 10
- Thiamine metabolism: 11, 10
- Histidine metabolism: 10, 10
- Starch and sucrose metabolism: 9, 8
- Pentose and glucuronate interconversions: 9, 11
- Riboflavin metabolism: 9, 5
- One carbon pool by folate: 9, 7
- Fatty Acid Degradation: 9, 2
- biotin biosynthesis I: 9, 4
- Peptidoglycan biosynthesis: 8, 7
- Streptomycin biosynthesis: 7, 11
- Fatty acid elongation: 7, 2
- Vitamin B6 metabolism: 7, 7
- Amino sugar and nucleotide sugar metabolism: 7, 4
- molybdenum cofactor biosynthesis: 7, 7
- Propanoate metabolism: 6, 9
- Inositol phosphate metabolism: 6, 6
- Glycerophospholipid metabolism: 6, 6
- Biotin metabolism: 6, 1
- Pyruvate metabolism: 5, 5
- Galactose metabolism: 5, 8
- superpathway of chorismate metabolism: 4, 3
- Fructose and mannose metabolism: 4, 3
- Carbon fixation in photosynthetic organisms: 4, 4
- Methane metabolism: 3, 3
- Phenylalanine metabolism: 3, 6
- Glyoxylate and dicarboxylate metabolism: 3, 3
- D-Glutamine and D-glutamate metabolism: 3, 3
- adenosylcobalamin biosynthesis II (aerobic): 3, 3
- Glycerolipid metabolism: 3, 4
- ubiquinol-8 biosynthesis (eukaryotic): 3, 0
- superpathway of branched chain amino acid biosynthesis: 3, 0
- glycerol-3-phosphate to cytochrome bo oxidase electron transfer: 2, 3
- Taurine and hypotaurine metabolism: 2, 2
- Aminobenzoate degradation: 2, 2
- Lipoic acid metabolism: 2, 1
- Sulfur metabolism: 2, 6
- D-Alanine metabolism: 2, 2
- Butanoate metabolism: 2, 4
- aerobic respiration I (cytochrome c): 2, 7
- long-chain fatty acid activation: 2, 3
- Tryptophan metabolism: 2, 1
- thiazole biosynthesis II (aerobic bacteria): 2, 2
- L-methionine biosynthesis I: 2, 0
- Biosynthesis of siderophore group nonribosomal peptides: 1, 1
- S-adenosyl-L-methionine cycle I: 1, 1
- (aminomethyl)phosphonate degradation: 1, 1
- L-carnitine degradation I: 1, 1
- 2-deoxy-D-glucose 6-phosphate degradation: 1, 1
- sporopollenin precursors biosynthesis: 1, 1
- L-lysine biosynthesis I: 1, 1
- glycerol degradation I: 1, 1
- superoxide radicals degradation: 1, 1
- Aminoacyl-tRNA biosynthesis: 1, 1
- glycerol degradation V: 1, 4
- Glutathione metabolism: 1, 4
- heterolactic fermentation: 1, 2
- ATP biosynthesis: 1, 10
- Tyrosine metabolism: 1, 1
- Biosynthesis of unsaturated fatty acids: 1, 1
- ophiobolin F biosynthesis: 1, 1
- enterobacterial common antigen biosynthesis: 1, 1
- phenylmercury acetate degradation: 1, 1
- Benzoate degradation: 1, 2
- Styrene degradation: 1, 1
- trehalose biosynthesis I: 1, 1
- superpathway of histidine, purine, and pyrimidine biosynthesis: 1, 1
- Lipopolysaccharide biosynthesis: 1, 1
- 9-decynoate biosynthesis: 1, 1
- sedoheptulose bisphosphate bypass: 1, 1
- pentose phosphate pathway (oxidative branch) I: 1, 1
- Xylene degradation: 1, 1
- thiamine diphosphate biosynthesis I (E. coli): 1, 2
- base-degraded thiamine salvage: 1, 1
- pyruvate fermentation to acetate and lactate I: 1, 3
- methylerythritol phosphate pathway I: 1, 1
- cyanophycin metabolism: 1, 1
- glucosylglycerate biosynthesis I: 1, 1
- lipoate biosynthesis and incorporation III (Bacillus): 1, 1
- glycogen degradation I: 1, 1
- Nitrogen metabolism: 1, 0
- Lysine degradation: 1, 0
- L-lysine degradation VII: 1, 0
- poly(ribitol phosphate) wall teichoic acid biosynthesis I (B. subtilis): 1, 0
- rubber biosynthesis: 1, 0
- pyridoxal 5'-phosphate biosynthesis II: 1, 0
- mixed acid fermentation: 1, 0
- L-cysteine degradation II: 1, 0

Biomass reaction biomass: 0.00309563 glycerol teichoic acid (n=45), linked, unsubstituted + 0.0251172 Phosphatidylglycerol dioctadecanoyl + 0.00309563 Stearoyllipoteichoic acid (n=24), linked, unsubstituted + 0.00309563 Stearoyllipoteichoic acid (n=24), linked, glucose substituted + 0.0251172 phosphatidylethanolamine dioctadecanoyl + 0.00719528 Heme + 0.00719528 Putrescine + 0.0251172 Stearoylcardiolipin (B. subtilis) + 0.00719528 Spermidine + 0.00309563 Stearoyllipoteichoic acid (n=24), linked, N-acetyl-D-glucosamine + 0.00309563 glycerol teichoic acid (n=45), linked, D-ala substituted + 0.00309563 tcam + 0.00719528 GSH + 0.00309563 Stearoyllipoteichoic acid (n=24), linked, D-alanine substituted + 0.00719528 Cl- + 0.00309563 glycerol teichoic acid (n=45), linked, glucose substituted + 0.0116907 dGTP + 0.00719528 S-Adenosyl-L-methionine + 0.409331 Glycine + 0.176189 L-Phenylalanine + RNA transcription + Protein biosynthesis + 0.00719528 Siroheme + 0.161028 L-Proline + 0.00719528 Calomide + 0.00719528 Mn2+ + 0.00719528 Tetrahydrofolate + 0.00719528 FAD + 0.0544956 L-Tryptophan + 0.0151845 TTP + 0.0424026 GTP + 0.11104 L-Tyrosine + 0.186842 L-Threonine + 0.267561 L-Alanine + 0.00719528 Sulfate + 0.0261242 CTP + 0.261005 L-Glutamine + 41.2914 ATP + 0.00719528 NADP + 0.056954 L-Cysteine + 0.00719528 Fe2+ + 0.00719528 BIOT + 0.193398 L-Arginine + 0.34746 L-Leucine + 0.00719528 UDP-N-acetylglucosamine + 0.00719528 CoA + 0.00719528 ACP + 0.148326 L-Aspartate + 0.00719528 TPP + 0.00719528 Mg + 0.00309563 Bactoprenyl diphosphate + 0.00719528 NAD + DNA replication + 0.261005 L-Glutamate + 0.00309563 Peptidoglycan polymer (n subunits) + 0.0151845 dATP + 0.00719528 FMN + 0.00719528 Ca2+ + 0.00719528 K+ + 0.216753 L-Serine + 0.00719528 Zn2+ + 0.00719528 Menaquinone 8 + 0.307716 L-Valine + 0.148326 L-Asparagine + 41.257 H+ + 0.0819482 L-Histidine + 0.113498 L-Methionine + 0.0116907 dCTP + 0.00719528 Riboflavin + 0.270429 L-Isoleucine + 0.0282247 UTP + 0.00719528 5-Methyltetrahydrofolate + 0.00719528 fe3 + 0.323695 L-Lysine + 0.00719528 10-Formyltetrahydrofolate + 0.00719528 Ubiquinone-8 + 0.00719528 Co2+ + 0.00719528 Cu2+ + 0.00719528 Pyridoxal phosphate + 0.00719528 2-Demethylmenaquinone 8 => 0.00719528 apo-ACP + Biomass + 0.00719528 Cobinamide + 41.2498 Phosphate + 0.00719528 Dimethylbenzimidazole + 41.257 ADP + 0.0123825 Peptidoglycan polymer (n-1 subunits) + 45.354 H2O + 0.184897 PPi